One subsystem of Nostoc-punctiforme (paromita98/RECONSTRUCTION-OF-GENOME-SCALE-METABOLIC-MODEL), a genome-scale metabolic model of Nostoc punctiforme: 14 reactions and 10 genes.

1. Uroporphyrinogen-III carboxy-lyase, EC 4.1.1.37
   4 H+ + UroporphyrinogenIII → 4 CO2 + CoproporphyrinogenIII  (cytosol)
   Genes: NC_010628_1_3167467_3166457
   KEGG R03197; MetaNetX MNXR105140

2. Coproporphyrinogen:oxygen oxidoreductase(decarboxylating), EC 1.3.3.3
   2 H+ + O2 + CoproporphyrinogenIII → 2 H2O + 2 CO2 + ProtoporphyrinogenIX  (cytosol)
   Genes: NC_010628_1_6400174_6401181
   KEGG R03220; MetaNetX MNXR96880

3. Protoporphyrinogen-IX:oxygen oxidoreductase, EC 1.3.3.4
   3 O2 + 2 ProtoporphyrinogenIX → 6 H2O + 2 Protoporphyrin  (cytosol)
   Genes: NC_010628_1_6489881_6490435

4. Magnesium-protoporphyrin IX chelatase, EC 6.6.1.1
   H2O + ATP + Protoporphyrin + Mg ⇌ Phosphate + 3 H+ + ADP + Mg-protoporphyrin IX  (cytosol)
   Genes: NC_010628_1_1622932_1624941 and NC_010628_1_3318847_3322578 and NC_010628_1_7791021_7792079
   KEGG R03877; MetaNetX MNXR101721

5. S-adenosyl-L-methionine:magnesium-protoporphyrin-IX O-methyltransferase, EC 2.1.1.11
   S-Adenosyl-L-methionine + Mg-protoporphyrin IX ⇌ S-Adenosyl-homocysteine + Mg-Protoporphyrin IX 13-monomethyl ester  (cytosol)
   Genes: NC_010628_1_1943007_1942339
   KEGG R04237; MetaNetX MNXR101728

6. magnesium-protoporphyrin-IX 13-monomethyl ester,NADPH:oxygen oxidoreductase (hydroxylating), EC 1.14.13.81
   H+ + O2 + NADPH + Mg-Protoporphyrin IX 13-monomethyl ester → H2O + NADP + 13(1)-Hydroxy-Mg-protoporphyrin IX 13-monomethyl ester  (cytosol)
   Genes: NC_010628_1_2034664_2035728 or NC_010628_1_7966158_7967189

7. magnesium-protoporphyrin-IX 13-monomethyl ester,NADPH:oxygen oxidoreductase (hydroxylating), EC 1.14.13.81
   H+ + O2 + NADPH + 13(1)-Hydroxy-Mg-protoporphyrin IX 13-monomethyl ester → 2 H2O + NADP + 13(1)-Oxo-Mg-protoporphyrin IX 13-monomethyl ester  (cytosol)
   Genes: NC_010628_1_2034664_2035728 or NC_010628_1_7966158_7967189

8. magnesium-protoporphyrin-IX 13-monomethyl ester,NADPH:oxygen oxidoreductase (hydroxylating), EC 1.14.13.81
   O2 + NADPH + 13(1)-Oxo-Mg-protoporphyrin IX 13-monomethyl ester → 2 H2O + NADP + Divinylprotochlorophyllide  (cytosol)
   Genes: NC_010628_1_2034664_2035728 or NC_010628_1_7966158_7967189

9. chlorophyllide-a:NADP+ 7,8-oxidoreductase, EC 1.3.1.33
   NADP + Divinyl chlorophyllide a ⇌ H+ + NADPH + Divinylprotochlorophyllide  (cytosol)
   Genes: NC_010628_1_3428882_3427923
   MetaNetX MNXR110109

10. protoporphyrinogen oxidase (aerobic), EC 1.3.3.4
   1.5 O2 + ProtoporphyrinogenIX → 3 H2O + Protoporphyrin  (cytosol)
   Genes: NC_010628_1_6489881_6490435

11. protoporphyrinogen oxidase (anaerobic), EC 1.3.3.4
   3 Fumarate + ProtoporphyrinogenIX → 3 Succinate + Protoporphyrin  (cytosol)
   Genes: NC_010628_1_6489881_6490435

12. coproporphyrinogen oxidase, EC 1.3.3.3
   2 H+ + 2 O2 + CoproporphyrinogenIII → 2 CO2 + 2 H2O2 + ProtoporphyrinogenIX  (cytosol)
   Genes: NC_010628_1_6400174_6401181

13. Chlorophyllide-a:NADP+ 7,8-oxidoreductase, EC 1.3.1.33
   NADP + Chlorophyllide ⇌ H+ + NADPH + Protochlorophyllide  (cytosol)
   Genes: NC_010628_1_3428882_3427923
   KEGG R03845; MetaNetX MNXR108471

14. Uroporphyrinogen I carboxy-lyase, EC 4.1.1.37
   4 H+ + UroporphyrinogenI → 4 CO2 + CoproporphyrinogenI  (cytosol)
   Genes: NC_010628_1_3167467_3166457
   KEGG R04972; MetaNetX MNXR105141

Genes: NC_010628_1_3167467_3166457, NC_010628_1_6400174_6401181, NC_010628_1_6489881_6490435, NC_010628_1_3428882_3427923, NC_010628_1_1622932_1624941, NC_010628_1_3318847_3322578, NC_010628_1_7791021_7792079, NC_010628_1_1943007_1942339, NC_010628_1_2034664_2035728, NC_010628_1_7966158_7967189

Subsystem: 3,8-divinyl-chlorophyllide a biosynthesis I (aerobic, light-dependent)